One subsystem of L_lactis_3A (DriesClose/Validation-PaRMMoSaHN), a genome-scale metabolic model of an organism or community that the file does not name: 10 reactions and 4 genes.

reaction | equation | compartment | EC | gene rule | PMID
S-Adenosyl-L-homocysteine homocysteinylribohydrolase | H2O + S-Adenosyl-homocysteine ⇌ Adenine + S-Ribosylhomocysteine | cytosol | 3.2.2.9 | EABAIN_10520 | -
Methylthioadenosine methylthioribohydrolase | H2O + 5-Methylthioadenosine ⇌ Adenine + 5-Methylthio-D-ribose | cytosol | 3.2.2.9, 3.2.2.16 | EABAIN_10520 | -
5'-deoxyadenosine nuclosidase | H2O + 5'-Deoxyadenosine ⇌ Adenine + 5'-deoxyribose | cytosol | 3.2.2.9 | EABAIN_10520 | -
5'-deoxyadenosine nuclosidase | H2O + 5'-Deoxyadenosine ⇌ Adenine + 5-Deoxy-D-ribose | cytosol | 3.2.2.9 | EABAIN_10520 | -
S-(5-deoxy-D-ribos-5-yl)-L-homocysteine homocysteine-lyase | H2O + S-Ribosylhomocysteine ⇌ Homocysteine + D-Ribose | cytosol | 4.4.1.21, 3.13.1.2 | EABAIN_01530 | -
5-Methyltetrahydropteroyltri-L-glutamate:L-homocysteine S-methyltransferase | Homocysteine + 5-Methyltetrahydropteroyltri-L-glutamate → L-Methionine + Tetrahydropteroyltri-L-glutamate | cytosol | 2.1.1.14 | EABAIN_06750 | -
ATP:L-methionine S-adenosyltransferase | H2O + ATP + L-Methionine → PPi + Phosphate + H+ + S-Adenosyl-L-methionine | cytosol | 2.5.1.6, 2.4.2.13 | EABAIN_10630 | -
5-methyltetrahydropteroyltri-L-glutamate:L-selenohomocysteine Se-methyltransferase | 5-Methyltetrahydropteroyltri-L-glutamate + Selenohomocysteine ⇌ Tetrahydropteroyltri-L-glutamate + Selenomethionine | cytosol | 2.1.1.14 | EABAIN_06750 | -
ATP:L-selenomethione S-adenosyltransferase | H2O + ATP + Selenomethionine → PPi + Phosphate + H+ + Se-Adenosylselenomethionine | cytosol | 2.5.1.6, 2.4.2.13 | EABAIN_10630 | -
S-ribosylhomocysteine lyase | S-Ribosylhomocysteine ⇌ Homocysteine + 4-5-dihydroxy-2-3-pentanedione | cytosol | 4.4.1.21, 3.13.1.2 | EABAIN_01530 | -

Genes: EABAIN_10630, EABAIN_10520, EABAIN_01530, EABAIN_06750

Subsystem: PWY-6151-GS